GCA_001729785.1 (dienerlab/2026_strain_course): factor 430 biosynthesis
Organism: an organism or community that the file does not name
4 reactions and 2 genes.

1. S-Adenosyl-L-methionine:uroporphyrin-III C-methyltransferase (rxn02287_c0), EC 2.1.1.107
   2 S-Adenosyl-L-methionine + UroporphyrinogenIII <=> H+ + 2 S-Adenosyl-homocysteine + Precorrin 2  (cytosol)
   Genes: CP017183_1_3416 or CP017183_1_3970

2. S-adenosyl-L-methionine:uroporphyrinogen-III C-methyltransferase (rxn05005_c0), EC 2.1.1.107
   S-Adenosyl-L-methionine + UroporphyrinogenIII <=> H+ + S-Adenosyl-homocysteine + Precorrin 1  (cytosol)
   Genes: CP017183_1_3416 or CP017183_1_3970

3. S-adenosyl-L-methionine:precorrin-1 C-methyltransferase (rxn05006_c0), EC 2.1.1.107
   S-Adenosyl-L-methionine + Precorrin 1 <=> S-Adenosyl-homocysteine + Precorrin 2  (cytosol)
   Genes: CP017183_1_3416 or CP017183_1_3970

4. S-Adenosyl-L-methionine:uroporphyrin-III C-methyltransferase (rxn02774_c0), EC 1.3.1.76
   NAD + Precorrin 2 => 2 H+ + NADH + Sirohydrochlorin  (cytosol)
   Genes: CP017183_1_3416 or CP017183_1_3970

Genes: CP017183_1_3416, CP017183_1_3970